Pathway: Vitamin B6 metabolism - Salinibacterium sp. UTAS2018
KEGG pathway sala00750
Organism: Salinibacterium sp. UTAS2018 (Prokaryotes > Bacteria > Actinomycetota > Salinibacterium)
Genes are placed on KEGG's reference pathway by orthology. The organism may not use every step.
Only part of this genome's gene assignments is listed here.
Class: Metabolism > Metabolism of cofactors and vitamins

Reactions
  2-Oxo-3-hydroxy-4-phosphobutanoate <=> O-Phospho-4-hydroxy-L-threonine. O-Phospho-4-hydroxy-L-threonine + 2-Oxoglutarate <=> 2-Oxo-3-hydroxy-4-phosphobutanoate + L-Glutamate (R05085, EC 2.6.1.52). Catalysed by phosphoserine aminotransferase: ESZ53_06200.
  Pyridoxine phosphate => Pyridoxal phosphate. Pyridoxine phosphate + Oxygen <=> Hydrogen peroxide + Pyridoxal phosphate (R00278, EC 1.4.3.5). Catalysed by pyridoxamine 5'-phosphate oxidase: pdxH (ESZ53_06000).
  D-Ribose 5-phosphate + D-Glyceraldehyde 3-phosphate + L-Glutamine => Pyridoxal phosphate. D-Ribose 5-phosphate + D-Glyceraldehyde 3-phosphate + L-Glutamine <=> Pyridoxal phosphate + L-Glutamate + 3 H2O + Orthophosphate (R10089, EC 4.3.3.6). Catalysed by pyridoxal 5'-phosphate synthase pdxS subunit: pdxS (ESZ53_03110); pyridoxal 5'-phosphate synthase pdxT subunit: pdxT (ESZ53_03105).
  O-Phospho-4-hydroxy-L-threonine => 4-Hydroxy-L-threonine. O-Phospho-4-hydroxy-L-threonine + H2O <=> 4-Hydroxy-L-threonine + Orthophosphate (R05086, EC 4.2.3.1). Catalysed by threonine synthase: ESZ53_00880.
  Pyridoxal => Pyridoxal phosphate. ATP + Pyridoxal <=> ADP + Pyridoxal phosphate (R00174, EC 2.7.1.35). Catalysed by pyridoxine kinase: pdxY (ESZ53_09730).
  Pyridoxine <=> Pyridoxal. Pyridoxine + Oxygen <=> Pyridoxal + Hydrogen peroxide (R01711, EC 1.4.3.5). Catalysed by pyridoxamine 5'-phosphate oxidase: pdxH.
  Pyridoxine => Pyridoxine phosphate. ATP + Pyridoxine <=> ADP + Pyridoxine phosphate (R01909, EC 2.7.1.35). Catalysed by pyridoxine kinase: pdxY.
  Pyridoxamine phosphate => Pyridoxal phosphate. Pyridoxamine phosphate + H2O + Oxygen <=> Pyridoxal phosphate + Ammonia + Hydrogen peroxide (R00277, EC 1.4.3.5). Catalysed by pyridoxamine 5'-phosphate oxidase: pdxH.
  Pyridoxamine <=> Pyridoxal. Pyridoxamine + H2O + Oxygen <=> Pyridoxal + Ammonia + Hydrogen peroxide (R01710, EC 1.4.3.5). Catalysed by pyridoxamine 5'-phosphate oxidase: pdxH.
  Pyridoxamine => Pyridoxamine phosphate. ATP + Pyridoxamine <=> ADP + Pyridoxamine phosphate (R02493, EC 2.7.1.35). Catalysed by pyridoxine kinase: pdxY.

Modules complete in this genome
  Pyridoxal phosphate biosynthesis, R5P + glyceraldehyde-3P + glutamine => pyridoxal-P (M00916)
